Path2Models BMID000000140569: Thiamine metabolism
Organism: Synechococcus sp. (strain CC9605)
9 reactions and 11 genes.
The model assigns no subsystems; reactions are grouped by the KEGG pathway of their KEGG reaction, so a group may be only a fragment of its pathway. Arrows are two-way because the pipeline did not curate directions.

1. glycine oxidase, EC 1.4.3.19
   2-iminoacetate <=> glycine  (intracellular)
   Genes: Syncc9605_2498
   KEGG R07463

2. L-cysteine:[ThiI] sulfurtransferase, EC 2.8.1.7
   L-cysteine zwitterion + [Enzyme]-cysteine <=> L-alanine zwitterion + [Enzyme]-S-sulfanylcysteine  (intracellular)
   Genes: Syncc9605_1370 or Syncc9605_2279 or Syncc9605_2429
   KEGG R07460

3. R03472
   4-amino-5-hydroxymethyl-2-methylpyrimidine <=> 5-amino-1-(5-phosphonato-D-ribosyl)imidazol-3-ium  (intracellular)
   Genes: Syncc9605_0123
   KEGG R03472

4. 2-methyl-4-amino-5-hydroxymethylpyrimidine-diphosphate:4-methyl-5-(2-phosphoethyl)-thiazole 2-methyl-4-aminopyridine-5-methenyltransferase, EC 2.5.1.3
   H(+) + 2-Methyl-4-amino-5-hydroxymethylpyrimidine diphosphate + 4-methyl-5-(2-phosphonatooxyethyl)thiazole(2-) <=> diphosphate(3-) + thiamine(1+) monophosphate(2-)  (intracellular)
   Genes: Syncc9605_0896 or MetaCyc_GJ7R_929_MONOMER
   KEGG R03223

5. ATP:thiamin-phosphate phosphotransferase, EC 2.7.4.16
   ATP + thiamine(1+) monophosphate(2-) <=> ADP + Thiamine diphosphate  (intracellular)
   Genes: Syncc9605_0031 or MetaCyc_GJ7R_31_MONOMER
   KEGG R00617

6. Thiamin diphosphate phosphohydrolase, EC 3.6.1.15
   H2O + Thiamine diphosphate <=> H(+) + thiamine(1+) monophosphate(2-) + phosphate  (intracellular)
   Genes: Syncc9605_0031
   KEGG R00615

7. 1-Deoxy-D-xylulose-5-phosphate pyruvate-lyase (carboxylating), EC 2.2.1.7
   H(+) + pyruvate + D-glyceraldehyde 3-phosphate <=> CO(2) + 1-deoxy-D-xylulose 5-phosphate(2-)  (intracellular)
   Genes: Syncc9605_1430 or MetaCyc_GJ7R_1470_MONOMER
   KEGG R05636

8. 2-(2-carboxy-4-methylthiazol-5-yl)ethyl phosphate isomerase, EC 5.3.99.10
   2-(2-carboxy-4-methylthiazol-5-yl)ethyl phosphate <=> (R,Z)- 2-(2-carboxy-4-methylthiazol-5(2H)-ylidene)ethyl phosphate  (intracellular)
   KEGG R09977

9. ATP:4-methyl-5-(2-hydroxyethyl)-thiazole 2-phosphotransferase, EC 2.7.1.50
   H(+) + ADP + 4-methyl-5-(2-phosphonatooxyethyl)thiazole(2-) <=> ATP + 5-(2-hydroxyethyl)-4-methylthiazole  (intracellular)
   Genes: MetaCyc_GJ7R_929_MONOMER
   KEGG R04448

Genes: Syncc9605_0031, MetaCyc_GJ7R_31_MONOMER, Syncc9605_2498, Syncc9605_1370, Syncc9605_2279, Syncc9605_2429, Syncc9605_0123, Syncc9605_0896, MetaCyc_GJ7R_929_MONOMER, Syncc9605_1430, MetaCyc_GJ7R_1470_MONOMER